A KEGG organism pathway
Organism: Panicum hallii (Hall's panicgrass) (Eukaryotes > Plants > Monocots > Grass family) (part 2 of 2)
Derived from the reference map by orthology, which does not show that the pathway is active here.

Further reactions:
* L-Glutamate <=> L-Glutamyl-tRNA(Glu). tRNA(Glu) + L-Glutamate + ATP <=> L-Glutamyl-tRNA(Glu) + Diphosphate + AMP (R05578, EC 6.1.1.17). Catalysed by glutamyl-tRNA synthetase: 112874169, 112899755.
* L-Glutamyl-tRNA(Glu) <=> (S)-4-Amino-5-oxopentanoate. L-Glutamyl-tRNA(Glu) + NADPH + H+ <=> (S)-4-Amino-5-oxopentanoate + tRNA(Glu) + NADP+ (R04109, EC 1.2.1.70). Catalysed by glutamyl-tRNA reductase: 112874699.
* (S)-4-Amino-5-oxopentanoate <=> 5-Aminolevulinate. 5-Aminolevulinate <=> (S)-4-Amino-5-oxopentanoate (R02272, EC 5.4.3.8). Catalysed by glutamate-1-semialdehyde 2,1-aminomutase: 112885687.
* 5-Aminolevulinate <=> Porphobilinogen. 2 5-Aminolevulinate <=> Porphobilinogen + 2 H2O (R00036, EC 4.2.1.24). Catalysed by porphobilinogen synthase: 112890262.
* Porphobilinogen <=> Hydroxymethylbilane. 4 Porphobilinogen + H2O <=> Hydroxymethylbilane + 4 Ammonia (R00084, EC 2.5.1.61). Catalysed by hydroxymethylbilane synthase: 112893494.
* Hydroxymethylbilane <=> Uroporphyrinogen III. Hydroxymethylbilane <=> Uroporphyrinogen III + H2O (R03165, EC 4.2.1.75). Catalysed by uroporphyrinogen-III synthase: 112900015.
* Uroporphyrinogen III <=> Precorrin 2. 2 S-Adenosyl-L-methionine + Uroporphyrinogen III <=> 2 S-Adenosyl-L-homocysteine + Precorrin 2 (R03194, EC 2.1.1.107). Catalysed by uroporphyrin-III C-methyltransferase: 112895725.
* Isocitrate <=> Glyoxylate. Isocitrate <=> Succinate + Glyoxylate (R00479, EC 4.1.3.1). Catalysed by isocitrate/methylisocitrate lyase: 112883300.
* Isocitrate <=> 2-Oxoglutarate. Isocitrate + NAD+ <=> 2-Oxoglutarate + CO2 + NADH + H+ (R00709, EC 1.1.1.41). Catalysed by isocitrate dehydrogenase (NAD+): 112875133, 112893423, 112901476.
* 3-Phospho-D-glycerate <=> 3-Phosphonooxypyruvate. 3-Phospho-D-glycerate + NAD+ <=> 3-Phosphonooxypyruvate + NADH + H+ (R01513, EC 1.1.1.95). Catalysed by D-3-phosphoglycerate dehydrogenase / 2-oxoglutarate reductase: 112890779, 112897262, 112899407.
* D-Glyceraldehyde 3-phosphate <=> 3-Phospho-D-glycerate. D-Glyceraldehyde 3-phosphate + NADP+ + H2O <=> 3-Phospho-D-glycerate + NADPH + H+ (R01058, EC 1.2.1.9). Catalysed by glyceraldehyde-3-phosphate dehydrogenase (NADP+): 112896719.
* D-Fructose 6-phosphate <=> D-Fructose 1,6-bisphosphate. Diphosphate + D-Fructose 6-phosphate <=> Orthophosphate + D-Fructose 1,6-bisphosphate (R00764, EC 2.7.1.90). Catalysed by diphosphate-dependent phosphofructokinase: 112880940, 112881832, 112890130, 112891081, 112895034, 112896566.
* D-Ribose 5-phosphate <=> 5-Phospho-alpha-D-ribose 1-diphosphate. ATP + D-Ribose 5-phosphate <=> AMP + 5-Phospho-alpha-D-ribose 1-diphosphate (R01049, EC 2.7.6.1). Catalysed by ribose-phosphate pyrophosphokinase: 112874725, 112890856, 112891774.
* L-Pipecolate <=> (S)-2,3,4,5-Tetrahydropyridine-2-carboxylate. L-Pipecolate + Oxygen <=> (S)-2,3,4,5-Tetrahydropyridine-2-carboxylate + Hydrogen peroxide (R02204, EC 1.5.3.7). Catalysed by sarcosine oxidase / L-pipecolate oxidase: 112879619, 112894295, 112894725.
* L-2-Aminoadipate 6-semialdehyde <=> L-2-Aminoadipate. L-2-Aminoadipate 6-semialdehyde + NAD+ + H2O <=> L-2-Aminoadipate + NADH + H+ (R03102, EC 1.2.1.31). Catalysed by aldehyde dehydrogenase family 7 member A1: 112879547.
* L-2-Aminoadipate 6-semialdehyde <=> L-2-Aminoadipate. L-2-Aminoadipate 6-semialdehyde + NADP+ + H2O <=> L-2-Aminoadipate + NADPH + H+ (R03103, EC 1.2.1.31). Catalysed by aldehyde dehydrogenase family 7 member A1: 112879547.
* L-Serine <=> O-Acetyl-L-serine. L-Serine + Acetyl-CoA <=> O-Acetyl-L-serine + CoA (R00586, EC 2.3.1.30). Catalysed by serine O-acetyltransferase: 112875093, 112876957, 112886278, 112891479.
* Hydrogen sulfide + O-Acetyl-L-serine <=> Acetate + L-Cysteine. O-Acetyl-L-serine + Hydrogen sulfide <=> L-Cysteine + Acetate (R00897, EC 2.5.1.47). Catalysed by cysteine synthase: 112874262, 112887293, 112888805, 112888806, 112890922, 112893686, 112900219; L-3-cyanoalanine synthase/ cysteine synthase: 112899701.
* L-Serine <=> 5,10-Methylenetetrahydromethanopterin. L-Serine + 5,6,7,8-Tetrahydromethanopterin <=> 5,10-Methylenetetrahydromethanopterin + Glycine + H2O (R09099, EC 2.1.2.1). Catalysed by glycine hydroxymethyltransferase: 112876228, 112886237, 112891548, 112893015, 112902407.
* 2-Phospho-D-glycerate <=> 3-Phospho-D-glycerate (R01518, EC 5.4.2.11, 5.4.2.12). Catalysed by 2,3-bisphosphoglycerate-dependent phosphoglycerate mutase: 112889636, 112897130; 2,3-bisphosphoglycerate-independent phosphoglycerate mutase: 112874328, 112892205, 112900490; 2,3-bisphosphoglycerate-dependent phosphoglycerate mutase: 112897327.
* alpha-D-Glucose 6-phosphate <=> beta-D-Fructose 6-phosphate (R02740, EC 5.3.1.9). Catalysed by glucose-6-phosphate isomerase: 112878084, 112883059.
* Homogentisate <=> 4-Maleylacetoacetate. Homogentisate + Oxygen <=> 4-Maleylacetoacetate (R02519, EC 1.13.11.5). Catalysed by homogentisate 1,2-dioxygenase: 112890938.
* 4-Maleylacetoacetate <=> 4-Fumarylacetoacetate (R03181, EC 5.2.1.2). Catalysed by maleylacetoacetate isomerase: 112880347, 112884877, 112884878, 112902790.
* 3-Fumarylpyruvate <=> Fumarate + Pyruvate. 3-Fumarylpyruvate + H2O <=> Fumarate + Pyruvate (R01085, EC 3.7.1.5). Catalysed by acylpyruvate hydrolase: 112875989, 112895647.
* Formate <=> CO2. Formate + NAD+ <=> H+ + CO2 + NADH (R00519, EC 1.17.1.9). Catalysed by formate dehydrogenase: 112889888.
* S-(Hydroxymethyl)glutathione <=> S-Formylglutathione. S-(Hydroxymethyl)glutathione + NAD+ <=> S-Formylglutathione + NADH + H+ (R06983, EC 1.1.1.284). Catalysed by S-(hydroxymethyl)glutathione dehydrogenase / alcohol dehydrogenase: 112872547, 112875997, 112876324, 112876512, 112877628, 112881769, 112883023, 112902894.
* S-Formylglutathione <=> Formate. S-Formylglutathione + H2O <=> Formate + Glutathione (R00527, EC 3.1.2.12). Catalysed by S-formylglutathione hydrolase: 112892067.
* D-Gluconic acid <=> 6-Phospho-D-gluconate. ATP + D-Gluconic acid <=> ADP + 6-Phospho-D-gluconate (R01737, EC 2.7.1.12). Catalysed by gluconokinase: 112889108.
* L-Aspartate 4-semialdehyde <=> (2S,4S)-4-Hydroxy-2,3,4,5-tetrahydrodipicolinate. L-Aspartate 4-semialdehyde + Pyruvate <=> (2S,4S)-4-Hydroxy-2,3,4,5-tetrahydrodipicolinate + H2O (R10147, EC 4.3.3.7). Catalysed by 4-hydroxy-tetrahydrodipicolinate synthase: 112888744, 112888764, 112898925.
* Xanthine <=> Urate. Xanthine + NAD+ + H2O <=> Urate + NADH + H+ (R02103, EC 1.17.1.4). Catalysed by xanthine dehydrogenase/oxidase: 112874507.
* Urate <=> 5-Hydroxyisourate. Urate + Oxygen + H2O <=> 5-Hydroxyisourate + Hydrogen peroxide (R02106, EC 1.7.3.3). Catalysed by urate oxidase: 112895402.
* Urea <=> HCO3- + Ammonia. Urea + 2 H2O <=> HCO3- + 2 Ammonia (R13420, EC 3.5.1.5). Catalysed by urease: 112902051.
* Ammonia <=> L-Glutamine. ATP + L-Glutamate + Ammonia <=> ADP + Orthophosphate + L-Glutamine (R00253, EC 6.3.1.2). Catalysed by glutamine synthetase: 112874674, 112875324, 112888810, 112899796.
* (S)-Ureidoglycolate <=> Ammonia + CO2. (S)-Ureidoglycolate + H2O <=> Glyoxylate + 2 Ammonia + CO2 (R00469, EC 3.5.1.116). Catalysed by ureidoglycolate amidohydrolase: 112886869.
* Allantoate <=> (S)-Ureidoglycine. Allantoate + H2O <=> (S)-Ureidoglycine + Ammonia + CO2 (R02423, EC 3.5.3.9). Catalysed by allantoate deiminase: 112889599.
* (S)-Ureidoglycine <=> (S)-Ureidoglycolate. (S)-Ureidoglycine + H2O <=> (S)-Ureidoglycolate + Ammonia (R05554, EC 3.5.3.26). Catalysed by (S)-ureidoglycine aminohydrolase: 112882695.
* 1,3,7-Trimethyluric acid <=> 3,6,8-Trimethylallantoin. 1,3,7-Trimethyluric acid + Oxygen + 2 H2O <=> 3,6,8-Trimethylallantoin + CO2 + Hydrogen peroxide (R07981, EC 1.7.3.3). Catalysed by urate oxidase: 112895402.
* Acrylic acid <=> Acrylamide. Acrylic acid + Ammonia <=> Acrylamide + H2O (R05551, EC 3.5.1.4). Catalysed by amidase: 112879497, 112881457, 112895499.
* Sulfate <=> Adenylyl sulfate. ADP + Sulfate <=> Orthophosphate + Adenylyl sulfate (R00530, EC 2.7.7.5). Catalysed by sulfate adenylyltransferase (ADP) / adenylylsulfatase: 112898930.
* 3'-Phosphoadenylyl sulfate <=> Adenylyl sulfate. 3'-Phosphoadenylyl sulfate + H2O <=> Adenylyl sulfate + Orthophosphate (R00508, EC 3.1.3.7). Catalysed by 3'(2'), 5'-bisphosphate nucleotidase: 112880615, 112882872; 3'(2'), 5'-bisphosphate nucleotidase / inositol polyphosphate 1-phosphatase: 112884814, 112887766.
* Sulfite <=> Sulfate. Sulfite + Oxygen + H2O <=> Sulfate + Hydrogen peroxide (R00533, EC 1.8.3.1). Catalysed by sulfite oxidase: 112886438, 112897609.
* Sulfite <=> Adenylyl sulfate. AMP + Sulfite + Glutathione disulfide <=> Adenylyl sulfate + 2 Glutathione (R05717, EC 1.8.4.9). Catalysed by adenylyl-sulfate reductase (glutathione): 112881988.
* S-Sulfanylglutathione <=> Sulfite. S-Sulfanylglutathione + Oxygen + H2O <=> Glutathione + Sulfite (R08678, EC 1.13.11.18). Catalysed by sulfur dioxygenase: 112891431.
* Methanethiol <=> Hydrogen sulfide. Methanethiol + Oxygen + H2O <=> Hydrogen sulfide + Formaldehyde + Hydrogen peroxide (R01851, EC 1.8.3.4). Catalysed by methanethiol oxidase: 112893794.
* Thiosulfate <=> Sulfite. Thiosulfate + Cyanide ion <=> Sulfite + Thiocyanate (R01931, EC 2.8.1.1). Catalysed by thiosulfate/3-mercaptopyruvate sulfurtransferase: 112886362, 112900030.
* D-Glucose 1-phosphate <=> UDP-glucose. UTP + D-Glucose 1-phosphate <=> Diphosphate + UDP-glucose (R00289, EC 2.7.7.64, 2.7.7.9). Catalysed by UTP--glucose-1-phosphate uridylyltransferase: 112879062, 112882698; UDP-sugar pyrophosphorylase: 112888690.
* UDP-glucose <=> UDP-glucuronate. UDP-glucose + H2O + 2 NAD+ <=> UDP-glucuronate + 2 NADH + 2 H+ (R00286, EC 1.1.1.22). Catalysed by UDPglucose 6-dehydrogenase: 112874773, 112876487, 112876618, 112882065, 112896969.
* O-Phospho-L-serine <=> L-Serine. O-Phospho-L-serine + H2O <=> L-Serine + Orthophosphate (R00582, EC 3.1.3.3). Catalysed by phosphoserine phosphatase: 112885533, 112887104, 112902176.
* Ethanol <=> Acetaldehyde. Ethanol + NADP+ <=> Acetaldehyde + NADPH + H+ (R00746, EC 1.1.1.2). Catalysed by alcohol dehydrogenase (NADP+): 112884122, 112884123, 112884612, 112887771, 112892997, 112892998, 112892999, 112895028.
* Ethanol <=> Acetaldehyde. Ethanol + NAD+ <=> Acetaldehyde + NADH + H+ (R00754, EC 1.1.1.1). Catalysed by alcohol dehydrogenase: 112874686, 112875638, 112879681; S-(hydroxymethyl)glutathione dehydrogenase / alcohol dehydrogenase: 112872547, 112875997, 112876324, 112876512, 112877628, 112881769, 112883023, 112902894; alcohol dehydrogenase class-P: 112902248, 112902411.
* D-Fructose 1-phosphate <=> Glycerone phosphate. D-Fructose 1-phosphate <=> Glycerone phosphate + D-Glyceraldehyde (R02568, EC 4.1.2.13). Catalysed by fructose-bisphosphate aldolase, class I: 112884678, 112889976, 112891947, 112892934, 112895089, 112902406.
* alpha-D-Glucose <=> beta-D-Glucose (R01602, EC 5.1.3.3). Catalysed by aldose 1-epimerase: 112873949, 112874503, 112875775, 112899302, 112899592, 112899593, 112899594, 112899596, 112900417, 112900466.
* beta-D-Glucose <=> beta-D-Glucose 6-phosphate. ATP + beta-D-Glucose <=> ADP + beta-D-Glucose 6-phosphate (R01600, EC 2.7.1.1). Catalysed by hexokinase: 112884127, 112887163, 112887914, 112892322, 112893194, 112893294, 112895612.
* alpha-D-Glucose <=> alpha-D-Glucose 6-phosphate. ATP + alpha-D-Glucose <=> ADP + alpha-D-Glucose 6-phosphate (R01786, EC 2.7.1.1). Catalysed by hexokinase: 112884127, 112887163, 112887914, 112892322, 112893194, 112893294, 112895612.
* D-Glucose 1-phosphate <=> alpha-D-Glucose 6-phosphate (R00959, EC 5.4.2.2). Catalysed by phosphoglucomutase: 112875331.
* Benzoyl phosphate <=> Benzoate. Benzoyl phosphate + H2O <=> Benzoate + Orthophosphate (R01421, EC 3.6.1.7). Catalysed by acylphosphatase: 112889623, 112890874.
* D-Glucuronate <=> D-Glucuronate 1-phosphate. ATP + D-Glucuronate <=> ADP + D-Glucuronate 1-phosphate (R01476, EC 2.7.1.43). Catalysed by glucuronokinase: 112893630.
* D-Glucuronate 1-phosphate <=> UDP-glucuronate. UTP + D-Glucuronate 1-phosphate <=> Diphosphate + UDP-glucuronate (R01381, EC 2.7.7.64). Catalysed by UDP-sugar pyrophosphorylase: 112888690.
* Pyridoxine <=> Pyridoxal. Pyridoxine + NADP+ <=> Pyridoxal + NADPH + H+ (R01708, EC 1.1.1.65). Catalysed by pyridoxine 4-dehydrogenase: 112874213.
* Pyridoxamine <=> Pyridoxal. Pyridoxamine + H2O + Oxygen <=> Pyridoxal + Ammonia + Hydrogen peroxide (R01710, EC 1.4.3.5). Catalysed by pyridoxamine 5'-phosphate oxidase: 112872562; pyridoxal 5'-phosphate synthase / NAD(P)H-hydrate epimerase: 112875630.
* Pyridoxine <=> Pyridoxal. Pyridoxine + Oxygen <=> Pyridoxal + Hydrogen peroxide (R01711, EC 1.4.3.5). Catalysed by pyridoxamine 5'-phosphate oxidase: 112872562; pyridoxal 5'-phosphate synthase / NAD(P)H-hydrate epimerase: 112875630.
* L-Homoserine <=> O-Phospho-L-homoserine. ATP + L-Homoserine <=> ADP + O-Phospho-L-homoserine (R01771, EC 2.7.1.39). Catalysed by homoserine kinase: 112888700.
* O-Phospho-L-homoserine <=> L-Threonine. O-Phospho-L-homoserine + H2O <=> L-Threonine + Orthophosphate (R01466, EC 4.2.3.1). Catalysed by threonine synthase: 112887857, 112895191.
* L-Threonine <=> Glycine. L-Threonine <=> Glycine + Acetaldehyde (R00751, EC 4.1.2.48). Catalysed by threonine aldolase: 112899729, 112901293.
* L-Homoserine <=> L-Aspartate 4-semialdehyde. L-Homoserine + NAD+ <=> L-Aspartate 4-semialdehyde + NADH + H+ (R01773, EC 1.1.1.3). Catalysed by homoserine dehydrogenase: 112886174, 112902496; bifunctional aspartokinase / homoserine dehydrogenase 1: 112880340.
* L-Homoserine <=> L-Aspartate 4-semialdehyde. L-Homoserine + NADP+ <=> L-Aspartate 4-semialdehyde + NADPH + H+ (R01775, EC 1.1.1.3). Catalysed by homoserine dehydrogenase: 112886174, 112902496; bifunctional aspartokinase / homoserine dehydrogenase 1: 112880340.
* Pectin <=> Pectate. Pectin + n H2O <=> n Methanol + Pectate (R02362, EC 3.1.1.11). Catalysed by pectinesterase: 112877288, 112877299, 112879701, 112881354, 112881547, 112885239, 112885576, 112886478, 112891849, 112892457, 112892700, 112892759, 112893110, 112893653, 112894694, 112901572, 112902813.
* Pectate <=> Digalacturonate. Pectate + H2O <=> Digalacturonate + Pectate (R02360, EC 3.2.1.15). Catalysed by polygalacturonase: 112873805, 112877693, 112885518, 112885519, 112892309, 112892839, 112901455.
* Digalacturonate <=> D-Galacturonate. Digalacturonate + H2O <=> 2 D-Galacturonate (R07413, EC 3.2.1.67). Catalysed by galacturan 1,4-alpha-galacturonidase: 112874824, 112889170, 112889173, 112890677, 112890682, 112890726, 112890732, 112891143, 112895021, 112898578, 112898588.
* Pectate <=> 4-(4-Deoxy-alpha-D-gluc-4-enuronosyl)-D-galacturonate. Pectate <=> 4-(4-Deoxy-alpha-D-gluc-4-enuronosyl)-D-galacturonate + Pectate (R02361, EC 4.2.2.2). Catalysed by pectate lyase: 112877417, 112885511, 112886328, 112889886, 112889947, 112891731, 112898464, 112901235, 112902295.
* (S)-Lactate <=> Pyruvate. (S)-Lactate + NAD+ <=> Pyruvate + NADH + H+ (R00703, EC 1.1.1.27). Catalysed by L-lactate dehydrogenase: 112873575, 112886447, 112898417.
* 6-Hydroxyhexanoic acid <=> Adipate semialdehyde. 6-Hydroxyhexanoic acid + NADP+ <=> Adipate semialdehyde + NADPH + H+ (R05231, EC 1.1.1.2). Catalysed by alcohol dehydrogenase (NADP+): 112884122, 112884123, 112884612, 112887771, 112892997, 112892998, 112892999, 112895028.
* LL-2,6-Diaminoheptanedioate <=> meso-2,6-Diaminoheptanedioate (R02735, EC 5.1.1.7). Catalysed by diaminopimelate epimerase: 112885983.
* meso-2,6-Diaminoheptanedioate <=> L-Lysine. meso-2,6-Diaminoheptanedioate <=> L-Lysine + CO2 (R00451, EC 4.1.1.20). Catalysed by diaminopimelate decarboxylase: 112887274.
* 3-Hydroxy-3-(4-methylpent-3-en-1-yl)glutaryl-CoA <=> 7-Methyl-3-oxo-6-octenoyl-CoA. 3-Hydroxy-3-(4-methylpent-3-en-1-yl)glutaryl-CoA <=> 7-Methyl-3-oxo-6-octenoyl-CoA + Acetate (R08090, EC 4.1.3.4). Catalysed by hydroxymethylglutaryl-CoA lyase: 112884498, 112893460, 112902375.
* (2E)-5-Methylhexa-2,4-dienoyl-CoA <=> 3-Hydroxy-5-methylhex-4-enoyl-CoA. (2E)-5-Methylhexa-2,4-dienoyl-CoA + H2O <=> 3-Hydroxy-5-methylhex-4-enoyl-CoA (R08093, EC 4.2.1.17). Catalysed by enoyl-CoA hydratase: 112875413.
* O-Phospho-L-serine <=> 3-Phosphonooxypyruvate. O-Phospho-L-serine + 2-Oxoglutarate <=> 3-Phosphonooxypyruvate + L-Glutamate (R04173, EC 2.6.1.52). Catalysed by phosphoserine aminotransferase: 112877325.
* 2,3,4,5-Tetrahydrodipicolinate <=> (2S,4S)-4-Hydroxy-2,3,4,5-tetrahydrodipicolinate. 2,3,4,5-Tetrahydrodipicolinate + NAD+ + H2O <=> (2S,4S)-4-Hydroxy-2,3,4,5-tetrahydrodipicolinate + NADH + H+ (R04198, EC 1.17.1.8). Catalysed by 4-hydroxy-tetrahydrodipicolinate reductase: 112873685, 112874785.
* 2,3,4,5-Tetrahydrodipicolinate <=> (2S,4S)-4-Hydroxy-2,3,4,5-tetrahydrodipicolinate. 2,3,4,5-Tetrahydrodipicolinate + NADP+ + H2O <=> (2S,4S)-4-Hydroxy-2,3,4,5-tetrahydrodipicolinate + NADPH + H+ (R04199, EC 1.17.1.8). Catalysed by 4-hydroxy-tetrahydrodipicolinate reductase: 112873685, 112874785.
* Chloroacetaldehyde <=> Chloroacetic acid. Chloroacetaldehyde + NAD+ + H2O <=> Chloroacetic acid + NADH + H+ (R05286, EC 1.2.1.3). Catalysed by aldehyde dehydrogenase (NAD+): 112886472, 112888498, 112888778, 112889437, 112898710, 112902359.
* trans-3-Chloro-2-propene-1-ol <=> trans-3-Chloroallyl aldehyde. trans-3-Chloro-2-propene-1-ol + NAD+ <=> trans-3-Chloroallyl aldehyde + NADH + H+ (R05233, EC 1.1.1.1). Catalysed by alcohol dehydrogenase: 112874686, 112875638, 112879681; S-(hydroxymethyl)glutathione dehydrogenase / alcohol dehydrogenase: 112872547, 112875997, 112876324, 112876512, 112877628, 112881769, 112883023, 112902894.
* trans-3-Chloroallyl aldehyde <=> trans-3-Chloroacrylic acid. trans-3-Chloroallyl aldehyde + H2O <=> trans-3-Chloroacrylic acid + 2 H+ (R05237, EC 1.2.1.3). Catalysed by aldehyde dehydrogenase (NAD+): 112886472, 112888498, 112888778, 112889437, 112898710, 112902359.
* cis-3-Chloro-2-propene-1-ol <=> cis-3-Chloroallyl aldehyde. cis-3-Chloro-2-propene-1-ol + NAD+ <=> cis-3-Chloroallyl aldehyde + NADH + H+ (R05234, EC 1.1.1.1). Catalysed by alcohol dehydrogenase: 112874686, 112875638, 112879681; S-(hydroxymethyl)glutathione dehydrogenase / alcohol dehydrogenase: 112872547, 112875997, 112876324, 112876512, 112877628, 112881769, 112883023, 112902894.
* cis-3-Chloroallyl aldehyde <=> cis-3-Chloroacrylic acid. cis-3-Chloroallyl aldehyde + H2O <=> cis-3-Chloroacrylic acid + 2 H+ (R05238, EC 1.2.1.3). Catalysed by aldehyde dehydrogenase (NAD+): 112886472, 112888498, 112888778, 112889437, 112898710, 112902359.
* 1-Hydroxymethylnaphthalene <=> 1-Naphthaldehyde. 1-Hydroxymethylnaphthalene + NAD+ <=> 1-Naphthaldehyde + NADH + H+ (R06917, EC 1.1.1.1). Catalysed by alcohol dehydrogenase: 112874686, 112875638, 112879681; S-(hydroxymethyl)glutathione dehydrogenase / alcohol dehydrogenase: 112872547, 112875997, 112876324, 112876512, 112877628, 112881769, 112883023, 112902894.
* (2-Naphthyl)methanol <=> 2-Naphthaldehyde. (2-Naphthyl)methanol + NAD+ <=> 2-Naphthaldehyde + NADH + H+ (R06927, EC 1.1.1.1). Catalysed by alcohol dehydrogenase: 112874686, 112875638, 112879681; S-(hydroxymethyl)glutathione dehydrogenase / alcohol dehydrogenase: 112872547, 112875997, 112876324, 112876512, 112877628, 112881769, 112883023, 112902894.
* 2-Phenylacetamide <=> Phenylacetic acid. 2-Phenylacetamide + H2O <=> Phenylacetic acid + Ammonia (R02540, EC 3.5.1.4). Catalysed by amidase: 112879497, 112881457, 112895499.
* Benzamide <=> Benzoate. Benzamide + H2O <=> Benzoate + Ammonia (R05590, EC 3.5.1.4). Catalysed by amidase: 112879497, 112881457, 112895499.
* (R)-Lactate <=> Methylglyoxal. (R)-Lactate <=> Methylglyoxal + H2O (R09796, EC 4.2.1.130). Catalysed by D-lactate dehydratase: 112900435, 112903033.

Other genes on the map:
* 112887557: probable isoprenylcysteine alpha-carbonyl methylesterase ICME [K15889; EC 3.1.1.-]
* 112888563: probable isoprenylcysteine alpha-carbonyl methylesterase ICMEL1 [K15889; EC 3.1.1.-]
* 112894254: probable isoprenylcysteine alpha-carbonyl methylesterase ICMEL2 isoform X1 [K15889; EC 3.1.1.-]

Name of this pathway: Microbial metabolism in diverse environments - Panicum hallii (Hall's panicgrass)
KEGG pathway phai01120

Modules complete in this genome:
* Pentose phosphate pathway (Pentose phosphate cycle) (M00004)
* Pentose phosphate pathway, oxidative phase, glucose-6P => ribulose-5P (M00006)
* Pentose phosphate pathway, non-oxidative phase, fructose-6P => ribose-5P (M00007)
* C4-dicarboxylic acid cycle, phosphoenolpyruvate carboxykinase type (M00170)
* C4-dicarboxylic acid cycle, NAD - malic enzyme type (M00171)
* C4-dicarboxylic acid cycle, NADP - malic enzyme type (M00172)
* Assimilatory nitrate reduction, nitrate => ammonia (M00531)
* CAM (Crassulacean acid metabolism), dark (M00168)
* Reductive pentose phosphate cycle (Calvin cycle) (M00165)
* CAM (Crassulacean acid metabolism), light (M00169)
